One subsystem of Path2Models BMID000000140388, a genome-scale metabolic model of Bacillus amyloliquefaciens XH7: 8 reactions and 8 genes.
The model assigns no subsystems; reactions are grouped by the KEGG pathway of their KEGG reaction, so a group may be only a fragment of its pathway. Arrows are two-way because the pipeline did not curate directions.

1. Succinate-semialdehyde:NADP+ oxidoreductase, EC 1.2.1.16, 1.2.1.79
   2 H(+) + succinate(2-) + NADPH ⇌ 4-oxobutanoate + H2O + NADP(+)  (intracellular)
   Genes: BAXH7_00377

2. Succinate-semialdehyde:NAD+ oxidoreductase, EC 1.2.1.16, 1.2.1.24
   2 H(+) + NADH(2-) + succinate(2-) ⇌ 4-oxobutanoate + H2O + NAD(+)  (intracellular)
   Genes: BAXH7_00377

3. 3,4-dihydroxyphenylethyleneglycol:NAD+ oxidoreductase, EC 1.1.1.1
   3,4-dihydroxyphenylethyleneglycol + NAD(+) ⇌ H(+) + NADH(2-) + 3,4-dihydroxymandelaldehyde  (intracellular)
   Genes: BAXH7_00314 or BAXH7_00533 or BAXH7_01690

4. 4-hydroxyphenylacetate,NADH:oxygen oxidoreductase (3-hydroxylating), EC 1.14.14.9
   H2O + (3,4-dihydroxyphenyl)acetate + NAD(+) ⇌ H(+) + NADH(2-) + dioxygen + 4-hydroxyphenylacetate  (intracellular)
   Genes: BAXH7_00218

5. 3-Hydroxyphenylacetate,NADH:oxygen oxidoreductase (3-hydroxylating), EC 1.14.14.9
   H2O + (3,4-dihydroxyphenyl)acetate + NAD(+) ⇌ H(+) + NADH(2-) + 3-hydroxyphenylacetate + dioxygen  (intracellular)
   Genes: BAXH7_00218

6. L-Tyrosine:oxygen oxidoreductase (deaminating), EC 1.4.3.2
   H(+) + H2O + dioxygen + L-tyrosine zwitterion ⇌ H(+) + NH4(+) + 3-(4-hydroxyphenyl)pyruvate + hydrogen peroxide  (intracellular)
   Genes: BAXH7_00931 or BAXH7_01181 or BAXH7_01210

7. L-tyrosine:2-oxoglutarate aminotransferase, EC 2.6.1.1, 2.6.1.5, 2.6.1.57, 2.6.1.9
   2-oxoglutarate + L-tyrosine zwitterion ⇌ 3-(4-hydroxyphenyl)pyruvate + L-glutamate  (intracellular)
   Genes: BAXH7_00931 or BAXH7_01210 or BAXH7_01181

8. L-tyrosine:pyruvate aminotransferase, EC 2.6.1.58
   pyruvate + L-tyrosine zwitterion ⇌ 3-(4-hydroxyphenyl)pyruvate + L-alanine zwitterion  (intracellular)
   Genes: BAXH7_00931 or BAXH7_01181 or BAXH7_01210

Subsystem: Tyrosine metabolism